One subsystem of Bordetella_SEED_model (cristalzucsd/Achromobacter_xylosoxidans), a genome-scale metabolic model of Achromobacter: 100 reactions and 157 genes.
The model file names no subsystems; reactions are grouped by the subsystem or pathway that their identifiers have in BiGG, VMH, KEGG or MetaCyc, so a group may be only a fragment of its pathway.

reaction | equation | compartment | EC | gene rule | PMID
Transport of dicarboxylates extracellular | H+ [extracellular_0] + Fumarate [extracellular_0] ⇌ H+ [cytosol_0] + Fumarate [cytosol_0] | several | 2.A.56.-.- | fig|222.273.peg.5342 or fig|222.273.peg.4216 or fig|222.273.peg.2438 or fig|222.273.peg.4828 or fig|222.273.peg.3783 or fig|222.273.peg.4217 | -
hydrogenase (ubiquinone-8: 2 protons) | 2 H+ [cytosol_0] + H2 [cytosol_0] + Ubiquinone-8 [cytosol_0] → 2 H+ [extracellular_0] + Ubiquinol-8 [cytosol_0] | several | 1.18.99.1 | unknown genes and (fig|222.273.peg.1084 or fig|222.273.peg.5738 or fig|222.273.peg.5421) and unknown genes | -
Transport of succinate extracellular | Succinate [extracellular_0] + H+ [extracellular_0] ⇌ Succinate [cytosol_0] + H+ [cytosol_0] | several | 2.A.56.-.- | fig|222.273.peg.4216 or fig|222.273.peg.5342 or fig|222.273.peg.2438 or fig|222.273.peg.4828 or fig|222.273.peg.3783 or fig|222.273.peg.4217 | -
L-methionine R-oxide transport via ABC system | H2O [cytosol_0] + ATP [cytosol_0] + L-methionine R-oxide [extracellular_0] → ADP [cytosol_0] + Phosphate [cytosol_0] + H+ [cytosol_0] + L-methionine R-oxide [cytosol_0] | several | - | (fig|222.273.peg.367 or fig|222.273.peg.5762 or fig|222.273.peg.4113 or fig|222.273.peg.3130 or fig|222.273.peg.359 or fig|222.273.peg.5639 or fig|222.273.peg.921) and unknown gene and (fig|222.273.peg.4112 or fig|222.273.peg.366 or fig|222.273.peg.920) | -
Lead (Pb+2) ABC transporter | H2O [cytosol_0] + ATP [cytosol_0] + Pb [cytosol_0] → ADP [cytosol_0] + Phosphate [cytosol_0] + H+ [cytosol_0] + Pb [extracellular_0] | several | - | fig|222.273.peg.2488 or fig|222.273.peg.3269 | -
phosphate ABC transporter permease protein | PPi [cytosol_0] + H+ [cytosol_0] → PPi [extracellular_0] + H+ [extracellular_0] | several | - | fig|222.273.peg.4896 | -
salicin transport via PEP:Pyr PTS | Phosphoenolpyruvate [cytosol_0] + Salicin [extracellular_0] ⇌ Pyruvate [cytosol_0] + Salicin-6P [cytosol_0] | several | - | unknown genes and fig|222.273.peg.2198 and unknown gene | -
D-glucosamine transport via PEP:Pyr PTS | Phosphoenolpyruvate [cytosol_0] + GLUM [extracellular_0] ⇌ Pyruvate [cytosol_0] + D-Glucosamine phosphate [cytosol_0] | several | - | fig|222.273.peg.2198 and unknown gene | -
D-fructose transport via PEP:Pyr PTS | Phosphoenolpyruvate [cytosol_0] + D-Fructose [extracellular_0] ⇌ Pyruvate [cytosol_0] + D-fructose-1-phosphate [cytosol_0] | several | - | unknown gene and fig|222.273.peg.2198 and unknown genes | -
mannitol transport via PEP:Pyr PTS | Phosphoenolpyruvate [cytosol_0] + D-Mannitol [extracellular_0] ⇌ Pyruvate [cytosol_0] + D-mannitol-1-phosphate [cytosol_0] | several | - | unknown genes and fig|222.273.peg.2198 | -
maltose transport via PEP:Pyr PTS | Phosphoenolpyruvate [cytosol_0] + Maltose [extracellular_0] ⇌ Pyruvate [cytosol_0] + maltose-6-phosphate [cytosol_0] | several | - | fig|222.273.peg.2198 and unknown genes | -
sucrose transport via PEP:Pyr PTS | Phosphoenolpyruvate [cytosol_0] + Sucrose [extracellular_0] ⇌ Pyruvate [cytosol_0] + 6-Phosphosucrose [cytosol_0] | several | - | unknown genes and fig|222.273.peg.2198 | -
Galactitol transport via PEP:Pyr PTS | Phosphoenolpyruvate [cytosol_0] + Dulcose [extracellular_0] ⇌ Pyruvate [cytosol_0] + Galactitol 1-phosphate [cytosol_0] | several | - | unknown gene and fig|222.273.peg.2198 and unknown genes | -
N-Acetyl-D-glucosamine transport via PEP:Pyr PTS | Phosphoenolpyruvate [cytosol_0] + N-Acetyl-D-glucosamine [extracellular_0] ⇌ Pyruvate [cytosol_0] + N-Acetyl-D-glucosamine 6-phosphate [cytosol_0] | several | - | unknown genes and fig|222.273.peg.2198 and unknown gene | -
arbutin transport via PEP:Pyr PTS | Phosphoenolpyruvate [cytosol_0] + Ursin [extracellular_0] ⇌ Pyruvate [cytosol_0] + Arbutin-6P [cytosol_0] | several | - | fig|222.273.peg.2198 and unknown genes | -
D-sorbitol transport via PEP:Pyr PTS | Phosphoenolpyruvate [cytosol_0] + Sorbitol [extracellular_0] ⇌ Pyruvate [cytosol_0] + Sorbitol 6-phosphate [cytosol_0] | several | - | fig|222.273.peg.2198 and unknown genes | -
D-mannose transport via PEP:Pyr PTS | Phosphoenolpyruvate [cytosol_0] + D-Mannose [extracellular_0] ⇌ Pyruvate [cytosol_0] + D-mannose-6-phosphate [cytosol_0] | several | - | unknown genes and fig|222.273.peg.2198 and unknown gene | -
D glucose transport via PEP Pyr PTS | D-Glucose [extracellular_0] + Phosphoenolpyruvate [cytosol_0] ⇌ Pyruvate [cytosol_0] + D-glucose-6-phosphate [cytosol_0] | several | - | unknown gene and fig|222.273.peg.2198 and unknown genes | -
trehalose transport via PEP:Pyr PTS | Phosphoenolpyruvate [cytosol_0] + TRHL [extracellular_0] ⇌ Pyruvate [cytosol_0] + Trehalose 6-phosphate [cytosol_0] | several | - | unknown genes and fig|222.273.peg.2198 and unknown gene | -
cellobiose transport via PEP:Pyr PTS | Phosphoenolpyruvate [cytosol_0] + CELB [extracellular_0] ⇌ Pyruvate [cytosol_0] + cellobiose 6-phoshate [cytosol_0] | several | - | unknown gene and fig|222.273.peg.5120 | -
Cadmium translocating P type ATPase | H2O [cytosol_0] + ATP [cytosol_0] + Cd2+ [cytosol_0] → ADP [cytosol_0] + Phosphate [cytosol_0] + H+ [cytosol_0] + Cd2+ [extracellular_0] | several | 3.6.3.3, 3.6.3.46, 3.A.3.-.- | fig|222.273.peg.2488 or fig|222.273.peg.3269 | -
Cob(1)alamin transport via ABC system | H2O [cytosol_0] + ATP [cytosol_0] + Cbl [extracellular_0] → ADP [cytosol_0] + Phosphate [cytosol_0] + H+ [cytosol_0] + Cbl [cytosol_0] | several | 3.6.3.33 | unknown gene and fig|222.273.peg.2880 and (fig|222.273.peg.5025 or fig|222.273.peg.5498 or fig|222.273.peg.3075 or fig|222.273.peg.541) and unknown gene | -
ATP phosphohydrolase glycerol 3 phosphate importing | H2O [cytosol_0] + ATP [cytosol_0] + Glycerol-3-phosphate [extracellular_0] → ADP [cytosol_0] + Phosphate [cytosol_0] + H+ [cytosol_0] + Glycerol-3-phosphate [cytosol_0] | several | 3.6.3.20, 7.6.2.j | (fig|222.273.peg.3157 or fig|222.273.peg.146) or fig|222.273.peg.3156 or fig|222.273.peg.3155 | -
H2Ot5 | H2O [cytosol_0] → H2O [extracellular_0] | several | - | unknown gene | -
Na plus glutamate symport | L-Glutamate [extracellular_0] + Na+ [extracellular_0] ⇌ L-Glutamate [cytosol_0] + Na+ [cytosol_0] | several | - | fig|222.273.peg.809 or fig|222.273.peg.4862 | -
Glucose dehydrogenase (ubiquinone-8 as acceptor) | H2O [cytosol_0] + D-Glucose [cytosol_0] + Ubiquinone-8 [extracellular_0] → H+ [cytosol_0] + GLCN [cytosol_0] + Ubiquinol-8 [extracellular_0] | several | - | fig|222.273.peg.3139 | -
calcium transport in/out via proton antiporter | Ca2+ [cytosol_0] + H+ [extracellular_0] ⇌ Ca2+ [extracellular_0] + H+ [cytosol_0] | several | 2.A.19.-.- | fig|222.273.peg.2955 | -
NAD(P) transhydrogenase | NADH [cytosol_0] + NADP [cytosol_0] + 2 H+ [extracellular_0] ⇌ NAD [cytosol_0] + NADPH [cytosol_0] + 2 H+ [cytosol_0] | several | 1.6.1.1 | fig|222.273.peg.1749 and unknown gene | -
nonpolar amino acid transporting ATPase | H2O [cytosol_0] + ATP [cytosol_0] + L-Leucine [extracellular_0] → ADP [cytosol_0] + Phosphate [cytosol_0] + H+ [cytosol_0] + L-Leucine [cytosol_0] | several | 3.6.3.22 | (fig|222.273.peg.3244 or fig|222.273.peg.5615) or (fig|222.273.peg.3242 or fig|222.273.peg.5617) or fig|222.273.peg.3241 or fig|222.273.peg.3243 | -
transport of (r)-3-hydroxybutanoate [extraorganism-cytosol](passive) | (R)-3-Hydroxybutanoate [extracellular_0] ⇌ (R)-3-Hydroxybutanoate [cytosol_0] | several | - | fig|222.273.peg.2412 | -
Ammonia transport via diffusion | NH3 [extracellular_0] ⇌ NH3 [cytosol_0] | several | - | fig|222.273.peg.2199 | -
hexanesulfonate transport via ABC system | H2O [cytosol_0] + ATP [cytosol_0] + hexanesulfonate [extracellular_0] → ADP [cytosol_0] + Phosphate [cytosol_0] + H+ [cytosol_0] + hexanesulfonate [cytosol_0] | several | - | fig|222.273.peg.2922 and (fig|222.273.peg.2921 or fig|222.273.peg.2920) and unknown gene | -
Proline specific permease | H+ [extracellular_0] + GABA [extracellular_0] ⇌ H+ [cytosol_0] + GABA [cytosol_0] | several | - | fig|222.273.peg.4229 | -
nonpolar amino acid transporting ATPase | H2O [cytosol_0] + ATP [cytosol_0] + L-Methionine [extracellular_0] → ADP [cytosol_0] + Phosphate [cytosol_0] + L-Methionine [cytosol_0] + H+ [cytosol_0] | several | 3.6.3.22 | (fig|222.273.peg.920 or fig|222.273.peg.366 or fig|222.273.peg.4112) and unknown gene and (fig|222.273.peg.359 or fig|222.273.peg.5639 or fig|222.273.peg.921 or fig|222.273.peg.4113 or fig|222.273.peg.367 or fig|222.273.peg.5762 or fig|222.273.peg.3130) | -
cytochrome oxidase bo3 (ubiquinol-8: 2.5 protons) | 0.5 O2 [cytosol_0] + 2.5 H+ [cytosol_0] + Ubiquinol-8 [cytosol_0] → H2O [cytosol_0] + 2.5 H+ [extracellular_0] + Ubiquinone-8 [cytosol_0] | several | - | (fig|222.273.peg.5068 or fig|222.273.peg.5142 or fig|222.273.peg.5069) or (fig|222.273.peg.5071 or fig|222.273.peg.5144) or (fig|222.273.peg.5145 or fig|222.273.peg.5072) or (fig|222.273.peg.5070 or fig|222.273.peg.5143) or ((fig|222.273.peg.1084 or fig|222.273.peg.5738 or fig|222.273.peg.5421) and (fig|222.273.peg.5737 or fig|222.273.peg.5422 or fig|222.273.peg.1085)) or (fig|222.273.peg.1482 and unknown genes or (fig|222.273.peg.204 and unknown genes and fig|222.273.peg.5735 and unknown genes | -
zinc transport via ABC system | H2O [cytosol_0] + ATP [cytosol_0] + Zn2+ [extracellular_0] → ADP [cytosol_0] + Phosphate [cytosol_0] + Zn2+ [cytosol_0] + H+ [cytosol_0] | several | 3.A.1.15.-, 7.2.2.s | unknown gene and fig|222.273.peg.5870 and unknown gene | -
Hexadecanoate transport via proton symport | H+ [extracellular_0] + Palmitate [extracellular_0] ⇌ H+ [cytosol_0] + Palmitate [cytosol_0] | several | - | fig|222.273.peg.4369 | -
ethanesulfonate transport via ABC system | H2O [cytosol_0] + ATP [cytosol_0] + ethanesulfonate [extracellular_0] → ADP [cytosol_0] + Phosphate [cytosol_0] + H+ [cytosol_0] + ethanesulfonate [cytosol_0] | several | - | (fig|222.273.peg.2921 or fig|222.273.peg.2920) and fig|222.273.peg.2922 and unknown gene | -
ATP phosphohydrolase taurine importing | H2O [cytosol_0] + ATP [cytosol_0] + Taurine [extracellular_0] → ADP [cytosol_0] + Phosphate [cytosol_0] + H+ [cytosol_0] + Taurine [cytosol_0] | several | 3.6.3.36, 3.A.1.17.- | unknown gene and fig|222.273.peg.2922 and (fig|222.273.peg.2920 or fig|222.273.peg.2921) | -
spermidine transport via ABC system | H2O [cytosol_0] + ATP [cytosol_0] + Spermidine [extracellular_0] → ADP [cytosol_0] + Phosphate [cytosol_0] + H+ [cytosol_0] + Spermidine [cytosol_0] | several | 3.6.3.31 | unknown genes and fig|222.273.peg.3544 and fig|222.273.peg.1922 and fig|222.273.peg.1924 and fig|222.273.peg.1923 and unknown gene | -
D methionine transport via ABC system | H2O [cytosol_0] + ATP [cytosol_0] + D-Methionine [extracellular_0] → ADP [cytosol_0] + Phosphate [cytosol_0] + H+ [cytosol_0] + D-Methionine [cytosol_0] | several | 7.4.2.j | (fig|222.273.peg.366 or fig|222.273.peg.4112 or fig|222.273.peg.920) and unknown gene and (fig|222.273.peg.921 or fig|222.273.peg.359 or fig|222.273.peg.5639 or fig|222.273.peg.3130 or fig|222.273.peg.4113 or fig|222.273.peg.367 or fig|222.273.peg.5762) | -
formate dehydrogenase (quinone-8: 2 protons) | Formate [cytosol_0] + 3 H+ [cytosol_0] + Ubiquinone-8 [cytosol_0] → CO2 [cytosol_0] + 2 H+ [extracellular_0] + Ubiquinol-8 [cytosol_0] | several | 1.2.2.1 | (fig|222.273.peg.377 or fig|222.273.peg.376) and unknown gene and fig|222.273.peg.378 and fig|222.273.peg.375 and unknown genes | -
putrescine transport via ABC system | H2O [cytosol_0] + ATP [cytosol_0] + Putrescine [extracellular_0] → ADP [cytosol_0] + Phosphate [cytosol_0] + H+ [cytosol_0] + Putrescine [cytosol_0] | several | 3.6.3.31 | unknown gene and fig|222.273.peg.1924 and fig|222.273.peg.1922 and fig|222.273.peg.3544 and fig|222.273.peg.1923 and unknown genes | -
Xanthine ion-coupled transport | H+ [extracellular_0] + XAN [extracellular_0] ⇌ H+ [cytosol_0] + XAN [cytosol_0] | several | 2.A.40.-.- | fig|222.273.peg.5504 | -
NADH dehydrogenase (ubiquinone-8 & 3.5 protons) | NADH [cytosol_0] + 4.5 H+ [cytosol_0] + Ubiquinone-8 [cytosol_0] ⇌ NAD [cytosol_0] + 3.5 H+ [extracellular_0] + Ubiquinol-8 [cytosol_0] | several | 1.6.5.3 | fig|222.273.peg.1330 and fig|222.273.peg.1325 and fig|222.273.peg.1324 and fig|222.273.peg.1329 and fig|222.273.peg.1326 and fig|222.273.peg.1321 and fig|222.273.peg.1331 and fig|222.273.peg.1319 and fig|222.273.peg.1328 and fig|222.273.peg.1318 and fig|222.273.peg.1327 and fig|222.273.peg.1323 and fig|222.273.peg.1320 and fig|222.273.peg.1322 | -
allantoin transport in via proton symport | H+ [extracellular_0] + Allantoin [extracellular_0] ⇌ H+ [cytosol_0] + Allantoin [cytosol_0] | several | - | fig|222.273.peg.3751 or fig|222.273.peg.319 | -
ATP phosphohydrolase vitamin B12 importing | H2O [cytosol_0] + ATP [cytosol_0] + Vitamin B12r [extracellular_0] → ADP [cytosol_0] + Phosphate [cytosol_0] + H+ [cytosol_0] + Vitamin B12r [cytosol_0] | several | 3.6.3.33 | unknown genes and fig|222.273.peg.2880 | -
cytosine transport in via proton symport | H+ [extracellular_0] + Cytosine [extracellular_0] ⇌ H+ [cytosol_0] + Cytosine [cytosol_0] | several | - | (unknown gene and fig|222.273.peg.242) or (fig|222.273.peg.319 or fig|222.273.peg.3751) | -
ATP phosphohydrolase polar amino acid importing | H2O [cytosol_0] + ATP [cytosol_0] + L-Aspartate [extracellular_0] → ADP [cytosol_0] + Phosphate [cytosol_0] + L-Aspartate [cytosol_0] + H+ [cytosol_0] | several | 3.6.3.21 | fig|222.273.peg.2797 and unknown genes | -
D-galactonate transport via proton symport, reversible | H+ [extracellular_0] + D-Galactonate [extracellular_0] ⇌ H+ [cytosol_0] + D-Galactonate [cytosol_0] | several | - | fig|222.273.peg.2461 or fig|222.273.peg.5494 | -
K plus importing ATPase | H2O [cytosol_0] + ATP [cytosol_0] + K+ [extracellular_0] → ADP [cytosol_0] + Phosphate [cytosol_0] + H+ [cytosol_0] + K+ [cytosol_0] | several | 3.6.3.10, 3.6.3.12, 7.2.2.d | fig|222.273.peg.1182 or (fig|222.273.peg.1184 or fig|222.273.peg.1183) or fig|222.273.peg.1181 | -
Thiamine transporter | H+ [extracellular_0] + Thiamin [extracellular_0] ⇌ H+ [cytosol_0] + Thiamin [cytosol_0] | several | - | fig|222.273.peg.319 or fig|222.273.peg.3751 | -
L-lactate reversible transport via proton symport | H+ [extracellular_0] + L-Lactate [extracellular_0] ⇌ H+ [cytosol_0] + L-Lactate [cytosol_0] | several | - | fig|222.273.peg.2916 | -
ATP phosphohydrolase polar amino acid importing | H2O [cytosol_0] + ATP [cytosol_0] + L-Glutamate [extracellular_0] → ADP [cytosol_0] + Phosphate [cytosol_0] + L-Glutamate [cytosol_0] + H+ [cytosol_0] | several | 3.6.3.21 | fig|222.273.peg.2797 and unknown genes | -
Isethionate transport via ABC system | H2O [cytosol_0] + ATP [cytosol_0] + Isethionate [extracellular_0] → ADP [cytosol_0] + Phosphate [cytosol_0] + H+ [cytosol_0] + Isethionate [cytosol_0] | several | - | (fig|222.273.peg.2921 or fig|222.273.peg.2920) and fig|222.273.peg.2922 and unknown gene | -
butanesulfonate transport via ABC system | H2O [cytosol_0] + ATP [cytosol_0] + butanesulfonate [extracellular_0] → ADP [cytosol_0] + Phosphate [cytosol_0] + H+ [cytosol_0] + butanesulfonate [cytosol_0] | several | - | fig|222.273.peg.2922 and (fig|222.273.peg.2920 or fig|222.273.peg.2921) and unknown gene | -
Inorganic phosphate transporter | Phosphate [cytosol_0] + H+ [cytosol_0] → Phosphate [extracellular_0] + H+ [extracellular_0] | several | 2.A.20.-.- | fig|222.273.peg.4896 | -
sulfate transporting ATPase | H2O [cytosol_0] + ATP [cytosol_0] + Sulfate [extracellular_0] → ADP [cytosol_0] + Phosphate [cytosol_0] + Sulfate [cytosol_0] + H+ [cytosol_0] | several | 3.6.3.25 | (fig|222.273.peg.1587 or fig|222.273.peg.2927) and (fig|222.273.peg.2926 or fig|222.273.peg.1588) and (fig|222.273.peg.2928 or fig|222.273.peg.1586) and fig|222.273.peg.1589 | -
sulfate transport in via proton symport | Sulfate [extracellular_0] + H+ [extracellular_0] ⇌ Sulfate [cytosol_0] + H+ [cytosol_0] | several | 2.A.53.-.- | fig|222.273.peg.4685 or fig|222.273.peg.4910 | -
ATP phosphohydrolase ferric ion transporting | H2O [cytosol_0] + ATP [cytosol_0] + fe3 [extracellular_0] → ADP [cytosol_0] + Phosphate [cytosol_0] + H+ [cytosol_0] + fe3 [cytosol_0] | several | 3.6.3.30, 7.2.2.e | unknown gene | -
Proton sodium antiport | H+ [cytosol_0] + Na+ [extracellular_0] ⇌ H+ [extracellular_0] + Na+ [cytosol_0] | several | - | fig|222.273.peg.5812 | -
Nitrate reductase (Menaquinol-8) | 2 H+ [cytosol_0] + Nitrate [cytosol_0] + Menaquinol 8 [cytosol_0] ⇌ H2O [cytosol_0] + 2 H+ [extracellular_0] + Nitrite [cytosol_0] + Menaquinone 8 [cytosol_0] | several | - | fig|222.273.peg.5167 or (fig|222.273.peg.2782 and fig|222.273.peg.2784 and fig|222.273.peg.2783 and fig|222.273.peg.2781) | -
Tetradecanoate transport via proton symport | H+ [extracellular_0] + Myristic acid [extracellular_0] ⇌ H+ [cytosol_0] + Myristic acid [cytosol_0] | several | - | fig|222.273.peg.4369 | -
manganese transport in via proton symport | Mn2+ [extracellular_0] + H+ [extracellular_0] → Mn2+ [cytosol_0] + H+ [cytosol_0] | several | 2.A.55.-.- | fig|222.273.peg.2984 or fig|222.273.peg.3951 | -
cobalt transport in/out via permease (no H+) | Co2+ [cytosol_0] ⇌ Co2+ [extracellular_0] | several | - | fig|222.273.peg.4332 or fig|222.273.peg.4126 | -
Nitrate reductase (Ubiquinol-8) | 2 H+ [cytosol_0] + Nitrate [cytosol_0] + Ubiquinol-8 [cytosol_0] → H2O [cytosol_0] + 2 H+ [extracellular_0] + Nitrite [cytosol_0] + Ubiquinone-8 [cytosol_0] | several | 1.7.99.4 | fig|222.273.peg.2783 and fig|222.273.peg.2781 and fig|222.273.peg.2782 and fig|222.273.peg.2784 | -
L-methionine S-oxide transport via ABC system | H2O [cytosol_0] + ATP [cytosol_0] + L-Methionine S-oxide [extracellular_0] → ADP [cytosol_0] + Phosphate [cytosol_0] + H+ [cytosol_0] + L-Methionine S-oxide [cytosol_0] | several | - | unknown gene and (fig|222.273.peg.921 or fig|222.273.peg.5639 or fig|222.273.peg.359 or fig|222.273.peg.3130 or fig|222.273.peg.4113 or fig|222.273.peg.5762 or fig|222.273.peg.367) and (fig|222.273.peg.4112 or fig|222.273.peg.366 or fig|222.273.peg.920) | -
chlorideion transport out via diffusion | Cl- [cytosol_0] ⇌ Cl- [extracellular_0] | several | - | fig|222.273.peg.6069 | -
Transport of a ketoglutarate extracellular | 2-Oxoglutarate [extracellular_0] + H+ [extracellular_0] ⇌ 2-Oxoglutarate [cytosol_0] + H+ [cytosol_0] | several | 2.A.1.6.- | fig|222.273.peg.4039 or fig|222.273.peg.4038 | -
Mercury (Hg+2) ABC transporter | H2O [cytosol_0] + ATP [cytosol_0] + Hg2+ [cytosol_0] → ADP [cytosol_0] + Phosphate [cytosol_0] + H+ [cytosol_0] + Hg2+ [extracellular_0] | several | - | fig|222.273.peg.3269 or fig|222.273.peg.2488 | -
cysteate transport via ABC system | H2O [cytosol_0] + ATP [cytosol_0] + L-Cysteate [extracellular_0] → ADP [cytosol_0] + Phosphate [cytosol_0] + H+ [cytosol_0] + L-Cysteate [cytosol_0] | several | - | fig|222.273.peg.2922 and (fig|222.273.peg.2921 or fig|222.273.peg.2920) and unknown gene | -
Fe(III)dicitrate-ABC transport | H2O [cytosol_0] + ATP [cytosol_0] + Fe(III)dicitrate [extracellular_0] → ADP [cytosol_0] + Phosphate [cytosol_0] + H+ [cytosol_0] + Fe(III)dicitrate [cytosol_0] | several | 3.6.3.34, 7.2.2.r | unknown gene and (fig|222.273.peg.839 or fig|222.273.peg.2901) | -
phosphate transport inout via three Na plus symporter | Phosphate [extracellular_0] + 3 Na+ [extracellular_0] ⇌ Phosphate [cytosol_0] + 3 Na+ [cytosol_0] | several | 2.A.58.-.- | fig|222.273.peg.1649 | -
MOPS transport via ABC system | H2O [cytosol_0] + ATP [cytosol_0] + MOPS [extracellular_0] → ADP [cytosol_0] + Phosphate [cytosol_0] + H+ [cytosol_0] + MOPS [cytosol_0] | several | - | fig|222.273.peg.2922 and (fig|222.273.peg.2920 or fig|222.273.peg.2921) and unknown gene | -
cytochrome oxidase bd (menaquinol-8: 2 protons) | 0.5 O2 [cytosol_0] + 2 H+ [cytosol_0] + Menaquinol 8 [cytosol_0] → H2O [cytosol_0] + 2 H+ [extracellular_0] + Menaquinone 8 [cytosol_0] | several | - | (fig|222.273.peg.5069 or fig|222.273.peg.5142 or fig|222.273.peg.5068) or (fig|222.273.peg.5738 or fig|222.273.peg.1084 or fig|222.273.peg.5421) or fig|222.273.peg.204 or (fig|222.273.peg.5144 or fig|222.273.peg.5071) or (fig|222.273.peg.5737 or fig|222.273.peg.5422 or fig|222.273.peg.1085) or fig|222.273.peg.1482 or (fig|222.273.peg.5072 or fig|222.273.peg.5145) or (fig|222.273.peg.5143 or fig|222.273.peg.5070) | -
Hypoxanthine ion-coupled transport | H+ [extracellular_0] + HYXN [extracellular_0] ⇌ H+ [cytosol_0] + HYXN [cytosol_0] | several | - | fig|222.273.peg.3279 or fig|222.273.peg.3280 | -
sulfoacetate transport via ABC system | H2O [cytosol_0] + ATP [cytosol_0] + Sulfoacetate [extracellular_0] → ADP [cytosol_0] + Phosphate [cytosol_0] + H+ [cytosol_0] + Sulfoacetate [cytosol_0] | several | - | fig|222.273.peg.2922 and (fig|222.273.peg.2921 or fig|222.273.peg.2920) and unknown gene | -
cytochrome-c oxidase (H+/e- = 2) | 0.5 O2 [cytosol_0] + 6 H+ [cytosol_0] + 2 Cytochrome c2+ [cytosol_0] ⇌ H2O [cytosol_0] + 4 H+ [extracellular_0] + 2 Cytochrome c3+ [cytosol_0] | several | 1.9.3.1 | fig|222.273.peg.255 and fig|222.273.peg.259 and unknown gene and fig|222.273.peg.256 | -
thiosulfate transport via ABC system | H2O [cytosol_0] + ATP [cytosol_0] + H2S2O3 [extracellular_0] → ADP [cytosol_0] + Phosphate [cytosol_0] + H+ [cytosol_0] + H2S2O3 [cytosol_0] | several | 3.6.3.25, 7.3.2.d | (fig|222.273.peg.2928 or fig|222.273.peg.1586) or fig|222.273.peg.1589 | -
nonpolar amino acid transporting ATPase | H2O [cytosol_0] + ATP [cytosol_0] + L-Isoleucine [extracellular_0] → ADP [cytosol_0] + Phosphate [cytosol_0] + H+ [cytosol_0] + L-Isoleucine [cytosol_0] | several | 3.6.3.22 | (fig|222.273.peg.3244 or fig|222.273.peg.5615) or (fig|222.273.peg.3242 or fig|222.273.peg.5617) or fig|222.273.peg.3241 or fig|222.273.peg.3243 | -
Biotin ABC transporter | H2O [cytosol_0] + ATP [cytosol_0] + BIOT [extracellular_0] → ADP [cytosol_0] + Phosphate [cytosol_0] + H+ [cytosol_0] + BIOT [cytosol_0] | several | - | fig|222.273.peg.1357 | -
O2 transport via diffusion | O2 [extracellular_0] ⇌ O2 [cytosol_0] | several | - | unknown gene | -
Vitamin ABC transport | H2O [cytosol_0] + ATP [cytosol_0] + Vitamin B12 [extracellular_0] → ADP [cytosol_0] + Phosphate [cytosol_0] + H+ [cytosol_0] + Vitamin B12 [cytosol_0] | several | - | unknown gene and fig|222.273.peg.2880 and unknown gene | -
methanesulfonate transport via ABC system | H2O [cytosol_0] + ATP [cytosol_0] + methanesulfonate [extracellular_0] → ADP [cytosol_0] + Phosphate [cytosol_0] + H+ [cytosol_0] + methanesulfonate [cytosol_0] | several | - | unknown gene and (fig|222.273.peg.2920 or fig|222.273.peg.2921) and fig|222.273.peg.2922 | -
Uracil permease | H+ [extracellular_0] + Uracil [extracellular_0] ⇌ H+ [cytosol_0] + Uracil [cytosol_0] | several | 2.A.40.-.- | fig|222.273.peg.319 or fig|222.273.peg.3751 | -
ATP phosphohydrolase polar amino acid importing | H2O [cytosol_0] + ATP [cytosol_0] + L-Glutamine [extracellular_0] → ADP [cytosol_0] + Phosphate [cytosol_0] + L-Glutamine [cytosol_0] + H+ [cytosol_0] | several | 3.6.3.21, 7.4.2.1 | fig|222.273.peg.3228 or fig|222.273.peg.2692 or fig|222.273.peg.550 or fig|222.273.peg.4582 or fig|222.273.peg.4274 | -
nonpolar amino acid transporting ATPase | H2O [cytosol_0] + ATP [cytosol_0] + L-Valine [extracellular_0] → ADP [cytosol_0] + Phosphate [cytosol_0] + H+ [cytosol_0] + L-Valine [cytosol_0] | several | 3.6.3.22 | (fig|222.273.peg.5615 or fig|222.273.peg.3244) or (fig|222.273.peg.3242 or fig|222.273.peg.5617) or fig|222.273.peg.3241 or fig|222.273.peg.3243 | -
Octadecanoate transport via proton symport | H+ [extracellular_0] + ocdca [extracellular_0] ⇌ H+ [cytosol_0] + ocdca [cytosol_0] | several | - | fig|222.273.peg.4369 | -
Potassium uptake | K+ [extracellular_0] ⇌ K+ [cytosol_0] | several | 1.A.1.-.- | fig|222.273.peg.2963 or fig|222.273.peg.4716 | -
PHEt6 | L-Phenylalanine [extracellular_0] + H+ [extracellular_0] ⇌ L-Phenylalanine [cytosol_0] + H+ [cytosol_0] | several | 2.A.3.1.- | fig|222.273.peg.5051 and unknown gene | -
CO2 transporter via diffusion | CO2 [extracellular_0] ⇌ CO2 [cytosol_0] | several | - | unknown gene | -
transport of 4-hydroxybenzyl alcohol [extraorganism-cytosol](passive) | 4-Hydroxy-benzylalcohol [cytosol_0] → 4-Hydroxy-benzylalcohol [extracellular_0] | several | - | unknown gene | -
Copper transport via ABC system | H2O [cytosol_0] + ATP [cytosol_0] + Cu2+ [extracellular_0] → ADP [cytosol_0] + Phosphate [cytosol_0] + Cu2+ [cytosol_0] + H+ [cytosol_0] | several | - | fig|222.273.peg.3269 or fig|222.273.peg.2488 or fig|222.273.peg.4414 or fig|222.273.peg.4599 | -
Copper transporting ATPase | H2O [cytosol_0] + ATP [cytosol_0] + Cu2+ [cytosol_0] → ADP [cytosol_0] + Phosphate [cytosol_0] + Cu2+ [extracellular_0] + H+ [cytosol_0] | several | 3.6.3.-, 3.6.3.4, 3.A.3.-.- | fig|222.273.peg.3269 or fig|222.273.peg.2488 or fig|222.273.peg.4599 or fig|222.273.peg.4414 | -
Mg2 plus importing ATPase | H2O [cytosol_0] + ATP [cytosol_0] + Mg [extracellular_0] → ADP [cytosol_0] + Phosphate [cytosol_0] + H+ [cytosol_0] + Mg [cytosol_0] | several | 3.6.3.2, 7.2.2.m | unknown gene | -
magnesium transport in/out via permease (no H+) | Mg [cytosol_0] ⇌ Mg [extracellular_0] | several | 1.A.35.-.- | fig|222.273.peg.4332 or fig|222.273.peg.4126 | -
L-lysine reversible transport via proton symport | L-Lysine [extracellular_0] + H+ [extracellular_0] ⇌ L-Lysine [cytosol_0] + H+ [cytosol_0] | several | - | fig|222.273.peg.3212 or fig|222.273.peg.3369 | -
L lysine transport out via proton antiport reversible | L-Lysine [cytosol_0] + H+ [extracellular_0] ⇌ L-Lysine [extracellular_0] + H+ [cytosol_0] | several | - | fig|222.273.peg.2331 or fig|222.273.peg.162 or fig|222.273.peg.133 or fig|222.273.peg.5646 or fig|222.273.peg.114 or fig|222.273.peg.2994 or fig|222.273.peg.5706 or fig|222.273.peg.4526 or fig|222.273.peg.4137 or fig|222.273.peg.5705 or fig|222.273.peg.828 | -
EX_pro_L_e | L-Proline [cytosol_0] ⇌ L-Proline [extracellular_0] | several | - | fig|222.273.peg.5435 or fig|222.273.peg.4756 | -
L-proline transport in via proton symport | H+ [extracellular_0] + L-Proline [extracellular_0] ⇌ H+ [cytosol_0] + L-Proline [cytosol_0] | several | - | fig|222.273.peg.4756 or fig|222.273.peg.5435 | -

Subsystem: Transport